Arginine and proline metabolism in Bradyrhizobium japonicum USDA 6
Subsystem of Path2Models BMID000000141451, a genome-scale metabolic model of Bradyrhizobium japonicum USDA 6. It holds 46 reactions and 63 genes.
The model assigns no subsystems; reactions are grouped by the KEGG pathway of their KEGG reaction, so a group may be only a fragment of its pathway. Arrows are two-way because the pipeline did not curate directions.

1. L-Glutamate:ammonia ligase (ADP-forming), EC 6.3.1.2
   H(+) + L-glutamine zwitterion + ADP + phosphate <-> NH4(+) + ATP + L-glutamate  (intracellular)
   Genes: BJ6T_10970 or BJ6T_20770 or BJ6T_47380 or BJ6T_48760 or BJ6T_56300 or BJ6T_77720 or BJ6T_32830 or BJ6T_59050

2. L-glutamate:NAD+ oxidoreductase (deaminating), EC 1.4.1.2, 1.4.1.3, 1.4.1.4
   H2O + NAD(+) + L-glutamate <-> H(+) + NADH(2-) + NH4(+) + 2-oxoglutarate  (intracellular)
   Genes: BJ6T_12330 or BJ6T_16340 or BJ6T_16350 or BJ6T_18880 or BJ6T_25950

3. N2-Acetyl-L-ornithine:2-oxoglutarate aminotransferase, EC 2.6.1.11
   2-oxoglutarate + N(2)-acetyl-L-ornithine zwitterion <-> 2-acetamido-5-oxopentanoate + L-glutamate  (intracellular)
   Genes: BJ6T_11280 or BJ6T_51010

4. N-acetyl-L-glutamate-5-semialdehyde:NADP+ 5-oxidoreductase (phosphrylating), EC 1.2.1.38
   H(+) + N-acetyl-L-gamma-glutamyl phosphate(3-) + NADPH <-> 2-acetamido-5-oxopentanoate + NADP(+) + phosphate  (intracellular)
   Genes: BJ6T_54550 or BJ6T_54560

5. (S)-1-pyrroline-5-carboxylate:NADP+ oxidoreductase, EC 1.5.1.12
   2 H2O + (S)-1-pyrroline-5-carboxylate + NADP(+) <-> H(+) + NADPH + L-glutamate  (intracellular)
   Genes: BJ6T_21270

6. L-Glutamine amidohydrolase, EC 1.4.1.13, 1.4.7.1, 3.5.1.2, 3.5.1.38, 4.3.3.6, 6.3.5.4, 6.3.5.5
   H2O + L-glutamine zwitterion <-> NH4(+) + L-glutamate  (intracellular)
   Genes: BJ6T_32830 or BJ6T_59050 or BJ6T_10970 or BJ6T_20770 or BJ6T_47380 or BJ6T_48760 or BJ6T_56300 or BJ6T_77720

7. (S)-1-pyrroline-5-carboxylate:NAD+ oxidoreductase, EC 1.5.1.-, 1.5.1.12
   2 H2O + (S)-1-pyrroline-5-carboxylate + NAD(+) <-> H(+) + NADH(2-) + L-glutamate  (intracellular)
   Genes: BJ6T_21270

8. acetyl-CoA:L-glutamate N-acetyltransferase, EC 2.1.4.1, 2.3.1.1
   H(+) + CoA + N-acetyl-L-glutamate(2-) <-> acetyl-CoA(4-) + L-glutamate  (intracellular)
   Genes: BJ6T_02170

9. N2-Acetyl-L-ornithine:L-glutamate N-acetyltransferase, EC 2.3.1.35
   L-ornithinium(1+) + N-acetyl-L-glutamate(2-) <-> N(2)-acetyl-L-ornithine zwitterion + L-glutamate  (intracellular)
   Genes: BJ6T_02170 or BJ6T_43640 or BJ6T_56450

10. N2-Acetyl-L-ornithine amidohydrolase, EC 3.5.1.14, 3.5.1.16
   H2O + N(2)-acetyl-L-ornithine zwitterion <-> L-ornithinium(1+) + acetate  (intracellular)
   Genes: BJ6T_43640 or BJ6T_56450 or BJ6T_02170

11. L-Arginine:glycine amidinotransferase, EC 2.1.4.1
   L-ornithinium(1+) + guanidinoacetic acid zwitterion <-> glycine + L-argininium(1+)  (intracellular)
   Genes: BJ6T_77840

12. 2-(Nomega-L-arginino)succinate arginine-lyase (fumarate-forming), EC 4.3.2.1
   L-argininium(1+) + fumarate(2-) <-> (N(omega)-L-arginino)succinate(1-)  (intracellular)
   Genes: BJ6T_14850

13. L-Citrulline:L-aspartate ligase (AMP-forming), EC 6.3.4.5
   H(+) + diphosphate(3-) + AMP + (N(omega)-L-arginino)succinate(1-) <-> L-citrulline zwitterion + ATP + L-aspartate(1-)  (intracellular)
   Genes: BJ6T_04950

14. N-acetyl-L-citrulline amidohydrolase, EC 3.5.1.16, 3.5.1.-
   H2O + N-acetyl-L-citrullinate <-> L-citrulline zwitterion + acetate  (intracellular)
   Genes: BJ6T_43640 or BJ6T_56450

15. L-Arginine amidinohydrolase, EC 3.5.3.1
   H2O + L-argininium(1+) <-> L-ornithinium(1+) + urea  (intracellular)
   Genes: BJ6T_35810

16. L-Ornithine:2-oxo-acid aminotransferase, EC 2.6.1.13
   L-ornithinium(1+) + 2-oxoglutarate <-> L-glutamic 5-semialdehyde zwitterion + L-glutamate  (intracellular)
   Genes: BJ6T_67560 or BJ6T_69130

17. L-Glutamate 5-semialdehyde:NAD+ oxidoreductase, EC 1.5.1.12
   H2O + L-glutamic 5-semialdehyde zwitterion + NAD(+) <-> 2 H(+) + NADH(2-) + L-glutamate  (intracellular)
   Genes: BJ6T_21270

18. L-erythro-4-hydroxyglutamate:2-oxoglutarate aminotransferase, EC 2.6.1.1, 2.6.1.23
   2-oxoglutarate + 4-hydroxy-L-glutamate(1-) <-> L-glutamate + D-4-hydroxy-2-oxoglutarate  (intracellular)
   Genes: BJ6T_18880 or BJ6T_25950 or BJ6T_17010

19. D-Aspartate:2-oxoglutarate aminotransferase, EC 2.6.1.21
   4-hydroxy-L-glutamate(1-) + oxaloacetate <-> D-4-hydroxy-2-oxoglutarate + D-aspartate(1-)  (intracellular)
   Genes: BJ6T_17010 or BJ6T_18880 or BJ6T_25950

20. D-4-Hydroxy-2-oxoglutarate glyoxylate-lyase, EC 4.1.1.3, 4.1.2.14, 4.1.3.16
   pyruvate + glyoxylate <-> D-4-hydroxy-2-oxoglutarate  (intracellular)
   Genes: BJ6T_59130

21. ATP:L-glutamate 5-phosphotransferase, EC 2.7.2.11
   ATP + L-glutamate <-> L-gamma-glutamyl phosphate(2-) + ADP  (intracellular)
   Genes: BJ6T_03930

22. L-glutamate-5-semialdehyde:NADP+ 5-oxidoreductase (phosphorylating), EC 1.2.1.41
   H(+) + L-gamma-glutamyl phosphate(2-) + NADPH <-> L-glutamic 5-semialdehyde zwitterion + NADP(+) + phosphate  (intracellular)
   Genes: BJ6T_03940

23. L-Proline:NADP+ 5-oxidoreductase, EC 1.5.1.2
   2 H(+) + (S)-1-pyrroline-5-carboxylate + NADPH <-> L-proline + NADP(+)  (intracellular)
   Genes: BJ6T_18360 or BJ6T_21270

24. trans-4-Hydroxy-L-proline:NADP+ 5-oxidoreductase, EC 1.5.1.12, 1.5.1.2
   H(+) + H(+) + NADPH + 1-pyrroline-3-hydroxy-5-carboxylate <-> NADP(+) + trans-4-hydroxy-L-proline zwitterion  (intracellular)
   Genes: BJ6T_18360

25. trans-4-Hydroxy-L-proline:NAD+ 5-oxidoreductase, EC 1.5.1.12, 1.5.1.2
   H(+) + H(+) + NADH(2-) + 1-pyrroline-3-hydroxy-5-carboxylate <-> NAD(+) + trans-4-hydroxy-L-proline zwitterion  (intracellular)
   Genes: BJ6T_18360

26. trans-4-Hydroxy-L-proline:(acceptor) oxidoreductase, EC 1.5.-.-, 1.5.1.12, 1.5.99.8
   H(+) + FADH2 + 1-pyrroline-3-hydroxy-5-carboxylate <-> trans-4-hydroxy-L-proline zwitterion + FAD  (intracellular)
   Genes: BJ6T_18360

27. L-Proline:NAD+ 5-oxidoreductase, EC 1.5.1.2, 1.5.99.8
   H(+) + H(+) + NADH(2-) + (S)-1-pyrroline-5-carboxylate <-> L-proline + NAD(+)  (intracellular)
   Genes: BJ6T_18360 or BJ6T_21270

28. L-1-Pyrroline-3-hydroxy-5-carboxylate:NAD+ oxidoreductase, EC 1.5.1.-, 1.5.1.12
   2 H2O + NAD(+) + 1-pyrroline-3-hydroxy-5-carboxylate <-> H(+) + NADH(2-) + 4-hydroxy-L-glutamate(1-)  (intracellular)
   Genes: BJ6T_21270

29. L-1-Pyrroline-3-hydroxy-5-carboxylate:NADP+ oxidoreductase, EC 1.5.1.12
   2 H2O + NADP(+) + 1-pyrroline-3-hydroxy-5-carboxylate <-> H(+) + 4-hydroxy-L-glutamate(1-) + NADPH  (intracellular)
   Genes: BJ6T_21270

30. L-erythro-4-Hydroxyglutamate:NAD+ oxidoreductase, EC 1.5.1.12, 1.5.99.8
   H2O + L-4-hydroxyglutamate semialdehyde + NAD(+) <-> 2 H(+) + NADH(2-) + 4-hydroxy-L-glutamate(1-)  (intracellular)
   Genes: BJ6T_21270

31. L-proline:(acceptor) oxidoreductase, EC 1.5.99.8
   H(+) + AH2 + (S)-1-pyrroline-5-carboxylate <-> L-proline + an oxidized electron acceptor  (intracellular)
   Genes: BJ6T_21270 or BJ6T_18360

32. R00135, EC 3.4.11.5
   H2O + a peptide <-> L-proline + a peptide  (intracellular)
   Genes: BJ6T_03650 or BJ6T_26800

33. L-ornithine ammonia-lyase (cyclizing; L-proline-forming), EC 4.3.1.12
   L-ornithinium(1+) <-> L-proline + NH4(+)  (intracellular)
   Genes: BJ6T_65820

34. Urea amidohydrolase, EC 3.5.1.5
   2 H(+) + urea + H2O <-> CO(2) + 2 NH4(+)  (intracellular)
   Genes: BJ6T_83890 or BJ6T_83910 or BJ6T_83920 or BJ6T_85170 or BJ6T_85180

35. L-arginine carboxy-lyase (agmatine-forming), EC 4.1.1.19
   H(+) + L-argininium(1+) <-> CO(2) + agmatinium(2+)  (intracellular)
   Genes: BJ6T_34090

36. Agmatine amidinohydrolase, EC 3.5.3.11
   H2O + agmatinium(2+) <-> urea + putrescine  (intracellular)
   Genes: BJ6T_31360

37. L-ornithine carboxy-lyase (putrescine-forming), EC 4.1.1.17
   H(+) + L-ornithinium(1+) <-> putrescine + CO(2)  (intracellular)
   Genes: BJ6T_16190 or BJ6T_65790

38. 4-Guanidinobutanoate amidinohydrolase, EC 3.5.3.7
   urea + 4-aminobutanoate <-> 4-guanidinobutanoic acid zwitterion + H2O  (intracellular)
   Genes: BJ6T_77840

39. L-Arginine:4-aminobutanoate amidinotransferase, EC 2.1.4.1
   L-ornithinium(1+) + 4-guanidinobutanoic acid zwitterion <-> 4-aminobutanoate + L-argininium(1+)  (intracellular)
   Genes: BJ6T_77840

40. 4-Guanidinobutanamide amidohydrolase, EC 3.5.1.4
   H2O + 4-guanidiniumylbutanamide(1+) <-> 4-guanidinobutanoic acid zwitterion + NH4(+)  (intracellular)
   Genes: BJ6T_02120 or BJ6T_02610 or BJ6T_09940 or BJ6T_26870 or BJ6T_39360 or BJ6T_39440 or BJ6T_59690 or BJ6T_65170 or BJ6T_68520 or BJ6T_85840

41. N-Acetylputrescine:oxygen oxidoreductase(deaminating)(flavin-containing), EC 1.4.3.4
   H(+) + NH4(+) + 4-acetamidobutanal + hydrogen peroxide <-> H(+) + N-acetylputrescinium + H2O + dioxygen  (intracellular)
   Genes: BJ6T_05110 or BJ6T_16630

42. Creatinine iminohydrolase, EC 3.5.4.1, 3.5.4.21
   H(+) + creatinine + H2O <-> NH4(+) + N-methylhydantoin  (intracellular)
   Genes: BJ6T_60090

43. N-Methylimidazolidine-2,4-dione amidohydrolase (ATP-hydrolysing), EC 3.5.2.14
   2 H(+) + N-carbamoylsarcosinate + ADP + phosphate <-> N-methylhydantoin + 2 H2O + ATP  (intracellular)
   Genes: BJ6T_22250 or BJ6T_22260 or BJ6T_64650 or BJ6T_64660

44. L-Glutamate:NADP+ oxidoreductase (deaminating), EC 1.4.1.13, 1.4.1.2, 1.4.1.3, 1.4.1.4
   H2O + NADP(+) + L-glutamate <-> H(+) + NH4(+) + 2-oxoglutarate + NADPH  (intracellular)
   Genes: BJ6T_12330 or BJ6T_16340 or BJ6T_16350 or BJ6T_18880 or BJ6T_25950

45. ATP:N-acetyl-L-glutamate 5-phosphotransferase, EC 2.7.2.8
   ATP + N-acetyl-L-glutamate(2-) <-> N-acetyl-L-gamma-glutamyl phosphate(3-) + ADP  (intracellular)
   Genes: BJ6T_12190

46. Creatinine amidohydrolase, EC 3.5.2.10
   creatinine + H2O <-> creatine zwitterion  (intracellular)
   Genes: BJ6T_00990